streptorubin B biosynthesis in an organism or community that the file does not name
Subsystem of output (mishakula-group/BioEMMA_article), a genome-scale metabolic model of an organism or community that the file does not name. It holds 77 reactions and 11 genes.

- H+ + NADH + (2E)-Dodecenoyl-[acp] -> NAD + Dodecanoyl-ACP in the cytosol. Dodecanoyl-[acyl-carrier protein]:malonyl-CoA C-acyltransferase(decarboxylating, oxoacyl- and enoyl-reducing) (EC 1.3.1.9), encoded by BJKHBEAE_00184 or BJKHBEAE_00287 or BJKHBEAE_00933 or BJKHBEAE_01531 or BJKHBEAE_02911.
- H+ + Dodecanoyl-ACP + Malonyl-acyl-carrierprotein- -> CO2 + 3-oxotetradecanoyl-acp + ACP in the cytosol. dodecanoyl-[acyl-carrier-protein]:malonyl-[acyl-carrier-protein] C-acyltransferase (decarboxylating) (EC 2.3.1.179, 2.3.1.41), encoded by BJKHBEAE_00184 or BJKHBEAE_00287 or BJKHBEAE_00933 or BJKHBEAE_00981 or BJKHBEAE_01364 or BJKHBEAE_01368 or BJKHBEAE_01531.
- NADP + HMA <-> H+ + NADPH + 3-oxotetradecanoyl-acp in the cytosol. (3R)-3-Hydroxytetradecanoyl-[acyl-carrier-protein]:NADP+ oxidoreductase (EC 1.1.1.100), encoded by BJKHBEAE_00184 or BJKHBEAE_00287 or BJKHBEAE_00933 or BJKHBEAE_01366 or BJKHBEAE_01531.
- Acetyl-CoA + ACP <-> CoA + Acetyl-ACP in the cytosol. acetyl-CoA:[acyl-carrier-protein] S-acetyltransferase (EC 2.3.1.180), encoded by BJKHBEAE_00184 or BJKHBEAE_00287 or BJKHBEAE_00933 or BJKHBEAE_01364 or BJKHBEAE_01531.
- H+ + Malonyl-acyl-carrierprotein- + Acetyl-ACP -> CO2 + Acetoacetyl-ACP + ACP in the cytosol. Acyl-[acyl-carrier-protein]:malonyl-[acyl-carrier-protein] C-acyltransferase (decarboxylating) (EC 2.3.1.179, 2.3.1.41), encoded by BJKHBEAE_00184 or BJKHBEAE_00287 or BJKHBEAE_00933 or BJKHBEAE_00981 or BJKHBEAE_01364 or BJKHBEAE_01368 or BJKHBEAE_01531.
- NADP + (R)-3-Hydroxybutanoyl-[acyl-carrier protein] <-> H+ + NADPH + Acetoacetyl-ACP in the cytosol. (3R)-3-Hydroxybutanoyl-[acyl-carrier protein]:NADP+ oxidoreductase (EC 1.1.1.100), encoded by BJKHBEAE_00184 or BJKHBEAE_00287 or BJKHBEAE_00933 or BJKHBEAE_01366 or BJKHBEAE_01531.
- (R)-3-Hydroxybutanoyl-[acyl-carrier protein] -> H2O + But-2-enoyl-[acyl-carrier protein] in the cytosol. (3R)-3-Hydroxybutanoyl-[acyl-carrier-protein] hydro-lyase (EC 4.2.1.59), encoded by BJKHBEAE_00449 or BJKHBEAE_01671.
- H+ + NADH + But-2-enoyl-[acyl-carrier protein] -> NAD + Butyryl-ACP in the cytosol. Butyryl-[acyl-carrier protein]:malonyl-CoA C-acyltransferase(decarboxylating, oxoacyl- and enoyl-reducing) (EC 1.3.1.9), encoded by BJKHBEAE_00184 or BJKHBEAE_00287 or BJKHBEAE_00933 or BJKHBEAE_01531 or BJKHBEAE_02911.
- H+ + Butyryl-ACP + Malonyl-acyl-carrierprotein- -> CO2 + 3-Oxohexanoyl-[acp] + ACP in the cytosol. butyryl-[acyl-carrier protein]:malonyl-[acyl-carrier-protein] C-acyltransferase (decarboxylating) (EC 2.3.1.179, 2.3.1.41), encoded by BJKHBEAE_00184 or BJKHBEAE_00287 or BJKHBEAE_00933 or BJKHBEAE_00981 or BJKHBEAE_01364 or BJKHBEAE_01368 or BJKHBEAE_01531.
- NADP + D-3-Hydroxyhexanoyl-[acp] <-> H+ + NADPH + 3-Oxohexanoyl-[acp] in the cytosol. (3R)-3-Hydroxyhexanoyl-[acyl-carrier-protein]:NADP+ oxidoreductase (EC 1.1.1.100), encoded by BJKHBEAE_00184 or BJKHBEAE_00287 or BJKHBEAE_00933 or BJKHBEAE_01366 or BJKHBEAE_01531.
- (R)-3-Hydroxyacyl-[acyl-carrier protein] <-> H2O + But-2-enoyl-[acyl-carrier protein] in the cytosol. 3-hydroxyacyl-[acyl-carrier-protein] dehydratase (n-C4:0) (EC 4.2.1.59), encoded by BJKHBEAE_00449 or BJKHBEAE_01671.
- D-3-Hydroxyhexanoyl-[acp] <-> H2O + (2E)-Hexenoyl-[acp] in the cytosol. (3R)-3-Hydroxybutanoyl-[acyl-carrier-protein] hydro-lyase (EC 4.2.1.59), encoded by BJKHBEAE_00184 or BJKHBEAE_00287 or BJKHBEAE_00449 or BJKHBEAE_00933 or BJKHBEAE_01531 or BJKHBEAE_01671.
- H+ + NADH + (2E)-Hexenoyl-[acp] -> NAD + Hexanoyl-ACP in the cytosol. Hexanoyl-[acyl-carrier protein]:malonyl-CoA C-acyltransferase(decarboxylating, oxoacyl- and enoyl-reducing) (EC 1.3.1.9), encoded by BJKHBEAE_00184 or BJKHBEAE_00287 or BJKHBEAE_00933 or BJKHBEAE_01531 or BJKHBEAE_02911.
- H+ + Hexanoyl-ACP + Malonyl-acyl-carrierprotein- -> CO2 + 3-oxooctanoyl-acp + ACP in the cytosol. hexanoyl-[acyl-carrier protein]:malonyl-[acyl-carrier-protein] C-acyltransferase (decarboxylating) (EC 2.3.1.179, 2.3.1.41), encoded by BJKHBEAE_00184 or BJKHBEAE_00287 or BJKHBEAE_00933 or BJKHBEAE_00981 or BJKHBEAE_01364 or BJKHBEAE_01368 or BJKHBEAE_01531.
- NADP + (R)-3-Hydroxyoctanoyl-[acyl-carrier protein] <-> H+ + NADPH + 3-oxooctanoyl-acp in the cytosol. (3R)-3-Hydroxyoctanoyl-[acyl-carrier-protein]:NADP+ oxidoreductase (EC 1.1.1.100), encoded by BJKHBEAE_00184 or BJKHBEAE_00287 or BJKHBEAE_00933 or BJKHBEAE_01366 or BJKHBEAE_01531.
- R-3-hydroxypalmitoyl-acyl-carrierprotein- <-> H2O + (2E)-Hexadecenoyl-[acp] in the cytosol. (3R)-3-Hydroxypalmitoyl-[acyl-carrier-protein] hydro-lyase (EC 4.2.1.59), encoded by BJKHBEAE_00184 or BJKHBEAE_00287 or BJKHBEAE_00449 or BJKHBEAE_00933 or BJKHBEAE_01531 or BJKHBEAE_01671.
- H+ + NADH + (2E)-Hexadecenoyl-[acp] -> NAD + hexadecanoyl-acp in the cytosol. Hexadecanoyl-[acyl-carrier protein]:malonyl-CoA C-acyltransferase(decarboxylating, oxoacyl- and enoyl-reducing) (EC 1.3.1.9), encoded by BJKHBEAE_00184 or BJKHBEAE_00287 or BJKHBEAE_00933 or BJKHBEAE_01531 or BJKHBEAE_02911.
- H+ + NADH + (2E)-Hexadecenoyl-[acp] -> NAD + Palmitoyl-ACP in the cytosol. trans hexadecenoyl-[acp] reductase (EC 1.3.1.9), encoded by BJKHBEAE_02911.
- H+ + Malonyl-acyl-carrierprotein- + Palmitoyl-ACP -> CO2 + ACP + 3-Oxooctadecanoyl-[acyl-carrier protein] in the cytosol. 3-oxoacyl-[acyl-carrier-protein] synthase (n-C18:0) (EC 2.3.1.179, 2.3.1.41), encoded by BJKHBEAE_00981 or BJKHBEAE_01368.
- H+ + NADPH + 3-Oxooctadecanoyl-[acyl-carrier protein] <-> NADP + R-3-Hydroxyoctadecanoyl-acyl-carrierprotein- in the cytosol. 3-oxoacyl-[acyl-carrier-protein] reductase (n-C18:0) (EC 1.1.1.100), encoded by BJKHBEAE_01366.
- R-3-Hydroxyoctadecanoyl-acyl-carrierprotein- -> H2O + trans-octadec-2-enoyl-[acyl-carrier protein] in the cytosol. 3-hydroxyacyl-[acyl-carrier-protein] dehydratase (n-C18:0) (EC 4.2.1.59), encoded by BJKHBEAE_00449 or BJKHBEAE_01671.
- (R)-3-Hydroxyoctanoyl-[acyl-carrier protein] -> H2O + (2E)-Octenoyl-[acp] in the cytosol. (3R)-3-Hydroxybutanoyl-[acyl-carrier-protein] hydro-lyase (EC 4.2.1.59), encoded by BJKHBEAE_00184 or BJKHBEAE_00287 or BJKHBEAE_00449 or BJKHBEAE_00933 or BJKHBEAE_01531 or BJKHBEAE_01671.
- H+ + NADH + (2E)-Octenoyl-[acp] -> NAD + Octanoyl-ACP in the cytosol. Octanoyl-[acyl-carrier protein]:malonyl-CoA C-acyltransferase(decarboxylating, oxoacyl- and enoyl-reducing) (EC 1.3.1.9), encoded by BJKHBEAE_00184 or BJKHBEAE_00287 or BJKHBEAE_00933 or BJKHBEAE_01531 or BJKHBEAE_02911.
- H+ + Octanoyl-ACP + Malonyl-acyl-carrierprotein- -> CO2 + 3-oxodecanoyl-acp + ACP in the cytosol. Octanoyl-[acyl-carrier protein]:malonyl-[acyl-carrier-protein] C-acyltransferase (decarboxylating) (EC 2.3.1.179, 2.3.1.41), encoded by BJKHBEAE_00184 or BJKHBEAE_00287 or BJKHBEAE_00933 or BJKHBEAE_00981 or BJKHBEAE_01364 or BJKHBEAE_01368 or BJKHBEAE_01531.
- H+ + NADPH + 3-oxodecanoyl-acp -> NADP + (R)-3-Hydroxydecanoyl-[acyl-carrier protein] in the cytosol. (3R)-3-Hydroxydecanoyl-[acyl-carrier-protein]:NADP+ oxidoreductase (EC 1.1.1.100), encoded by BJKHBEAE_00184 or BJKHBEAE_00287 or BJKHBEAE_00933 or BJKHBEAE_01366 or BJKHBEAE_01531.
- (R)-3-Hydroxydecanoyl-[acyl-carrier protein] <-> H2O + (2E)-Decenoyl-[acp] in the cytosol. (3R)-3-Hydroxybutanoyl-[acyl-carrier-protein] hydro-lyase (EC 4.2.1.59), encoded by BJKHBEAE_00184 or BJKHBEAE_00287 or BJKHBEAE_00449 or BJKHBEAE_00933 or BJKHBEAE_01531 or BJKHBEAE_01671.
- H+ + NADH + (2E)-Decenoyl-[acp] -> NAD + Decanoyl-ACP in the cytosol. Decanoyl-[acyl-carrier protein]:malonyl-CoA C-acyltransferase(decarboxylating, oxoacyl- and enoyl-reducing) (EC 1.3.1.9), encoded by BJKHBEAE_00184 or BJKHBEAE_00287 or BJKHBEAE_00933 or BJKHBEAE_01531 or BJKHBEAE_02911.
- H+ + Decanoyl-ACP + Malonyl-acyl-carrierprotein- -> CO2 + 3-oxododecanoyl-acp + ACP in the cytosol. Decanoyl-[acyl-carrier protein]:malonyl-[acyl-carrier-protein] C-acyltransferase (decarboxylating) (EC 2.3.1.179, 2.3.1.41), encoded by BJKHBEAE_00184 or BJKHBEAE_00287 or BJKHBEAE_00933 or BJKHBEAE_00981 or BJKHBEAE_01364 or BJKHBEAE_01368 or BJKHBEAE_01531.
- NADP + D-3-Hydroxydodecanoyl-[acp] <-> H+ + NADPH + 3-oxododecanoyl-acp in the cytosol. (3R)-3-Hydroxydodecanoyl-[acyl-carrier-protein]:NADP+ oxidoreductase (EC 1.1.1.100), encoded by BJKHBEAE_00184 or BJKHBEAE_00287 or BJKHBEAE_00933 or BJKHBEAE_01366 or BJKHBEAE_01531.
- HMA <-> H2O + (2E)-Tetradecenoyl-[acp] in the cytosol. (3R)-3-Hydroxypalmitoyl-[acyl-carrier-protein] hydro-lyase (EC 4.2.1.59), encoded by BJKHBEAE_00184 or BJKHBEAE_00287 or BJKHBEAE_00449 or BJKHBEAE_00933 or BJKHBEAE_01531 or BJKHBEAE_01671.
- H+ + NADH + (2E)-Tetradecenoyl-[acp] -> NAD + Myristoyl-ACP in the cytosol. Tetradecanoyl-[acyl-carrier protein]:malonyl-CoA C-acyltransferase(decarboxylating, oxoacyl- and enoyl-reducing) (EC 1.3.1.9), encoded by BJKHBEAE_00184 or BJKHBEAE_00287 or BJKHBEAE_00933 or BJKHBEAE_01531 or BJKHBEAE_02911.
- H+ + Myristoyl-ACP + Malonyl-acyl-carrierprotein- -> CO2 + 3-oxohexadecanoyl-acp + ACP in the cytosol. Tetradecanoyl-[acyl-carrier protein]:malonyl-[acyl-carrier-protein] C-acyltransferase (decarboxylating) (EC 2.3.1.179, 2.3.1.41), encoded by BJKHBEAE_00184 or BJKHBEAE_00287 or BJKHBEAE_00933 or BJKHBEAE_00981 or BJKHBEAE_01364 or BJKHBEAE_01368 or BJKHBEAE_01531.
- NADP + R-3-hydroxypalmitoyl-acyl-carrierprotein- <-> H+ + NADPH + 3-oxohexadecanoyl-acp in the cytosol. (3R)-3-Hydroxypalmitoyl-[acyl-carrier-protein]:NADP+ oxidoreductase (EC 1.1.1.100), encoded by BJKHBEAE_00184 or BJKHBEAE_00287 or BJKHBEAE_00933 or BJKHBEAE_01366 or BJKHBEAE_01531.
- H+ + NADPH + 4-methyl-3-oxo-hexanoyl-ACP <-> NADP + 4-methyl-3-hydroxy-hexanoyl-ACP in the cytosol. 4-methyl-3-oxo-hexanoyl-ACP:NADP+ oxidoreductase (EC 1.1.1.100), encoded by BJKHBEAE_01366.
- H+ + NADPH + 6-methyl-3-oxo-octanoyl-ACP <-> NADP + 6-methyl-3-hydroxy-octanoyl-ACP in the cytosol. 6-methyl-3-oxo-octanoyl-ACP:NADP+ oxidoreductase (EC 1.1.1.100), encoded by BJKHBEAE_01366.
- H+ + NADPH + 8-methyl-3-oxo-decanoyl-ACP <-> NADP + 8-methyl-3-hydroxy-decanoyl-ACP in the cytosol. 8-methyl-3-oxo-decanoyl-ACP:NADP+ oxidoreductase (EC 1.1.1.100), encoded by BJKHBEAE_01366.
- H+ + NADPH + 10-methyl-3-oxo-dodecanoyl-ACP <-> NADP + 10-methyl-3-hydroxy-dodecanoyl-ACP in the cytosol. 10-methyl-3-oxo-dodecanoyl-ACP:NADP+ oxidoreductase (EC 1.1.1.100), encoded by BJKHBEAE_01366.
- H+ + NADPH + 12-methyl-3-oxo-tetra-decanoyl-ACP <-> NADP + 12-methyl-3-hydroxy-tetra-decanoyl-ACP in the cytosol. 12-methyl-3-oxo-tetra-decanoyl-ACP:NADP+ oxidoreductase (EC 1.1.1.100), encoded by BJKHBEAE_01366.
- H+ + NADPH + 14-methyl-3-oxo-hexa-decanoyl-ACP <-> NADP + 14-methyl-3-hydroxy-hexa-decanoyl-ACP in the cytosol. 14-methyl-3-oxo-hexa-decanoyl-ACP:NADP+ oxidoreductase (EC 1.1.1.100), encoded by BJKHBEAE_01366.
- H+ + NADPH + 5-methyl-3-oxo-hexanoyl-ACP <-> NADP + 5-methyl-3-hydroxy-hexanoyl-ACP in the cytosol. 5-methyl-3-oxo-hexanoyl-ACP:NADP+ oxidoreductase (EC 1.1.1.100), encoded by BJKHBEAE_01366.
- H+ + NADPH + 7-methyl-3-oxo-octanoyl-ACP <-> NADP + 7-methyl-3-hydroxy-octanoyl-ACP in the cytosol. 7-methyl-3-oxo-octanoyl-ACP:NADP+ oxidoreductase (EC 1.1.1.100), encoded by BJKHBEAE_01366.
- H+ + NADPH + 9-methyl-3-oxo-decanoyl-ACP <-> NADP + 9-methyl-3-hydroxy-decanoyl-ACP in the cytosol. 9-methyl-3-oxo-decanoyl-ACP:NADP+ oxidoreductase (EC 1.1.1.100), encoded by BJKHBEAE_01366.
- H+ + NADPH + 11-methyl-3-oxo-dodecanoyl-ACP <-> NADP + 11-methyl-3-hydroxy-dodecanoyl-ACP in the cytosol. 11-methyl-3-oxo-dodecanoyl-ACP:NADP+ oxidoreductase (EC 1.1.1.100), encoded by BJKHBEAE_01366.
- H+ + NADPH + 13-methyl-3-oxo-tetra-decanoyl-ACP <-> NADP + 13-methyl-3-hydroxy-tetra-decanoyl-ACP in the cytosol. 13-methyl-3-oxo-tetra-decanoyl-ACP:NADP+ oxidoreductase (EC 1.1.1.100), encoded by BJKHBEAE_01366.
- H+ + NADPH + 15-methyl-3-oxo-hexa-decanoyl-ACP <-> NADP + 15-methyl-3-hydroxy-hexa-decanoyl-ACP in the cytosol. 15-methyl-3-oxo-hexa-decanoyl-ACP:NADP+ oxidoreductase (EC 1.1.1.100), encoded by BJKHBEAE_01366.
- H+ + NADPH + 4-methyl-3-oxo-pentanoyl-ACP <-> NADP + 4-methyl-3-hydroxy-pentanoyl-ACP in the cytosol. 4-methyl-3-oxo-pentanoyl-ACP:NADP+ oxidoreductase (EC 1.1.1.100), encoded by BJKHBEAE_01366.
- H+ + NADPH + 6-methyl-3-oxo-heptanoyl-ACP <-> NADP + 6-methyl-3-hydroxy-heptanoyl-ACP in the cytosol. 6-methyl-3-oxo-heptanoyl-ACP:NADP+ oxidoreductase (EC 1.1.1.100), encoded by BJKHBEAE_01366.
- H+ + NADPH + 8-methyl-3-oxo-nonanoyl-ACP <-> NADP + 8-methyl-3-hydroxy-nonanoyl-ACP in the cytosol. 8-methyl-3-oxo-nonanoyl-ACP:NADP+ oxidoreductase (EC 1.1.1.100), encoded by BJKHBEAE_01366.
- H+ + NADPH + 10-methyl-3-oxo-undecanoyl-ACP <-> NADP + 10-methyl-3-hydroxy-undecanoyl-ACP in the cytosol. 10-methyl-3-oxo-undecanoyl-ACP:NADP+ oxidoreductase (EC 1.1.1.100), encoded by BJKHBEAE_01366.
- H+ + NADPH + 12-methyl-3-oxo-tridecanoyl-ACP <-> NADP + 12-methyl-3-hydroxy-tridecanoyl-ACP in the cytosol. 12-methyl-3-oxo-tridecanoyl-ACP:NADP+ oxidoreductase (EC 1.1.1.100), encoded by BJKHBEAE_01366.
- H+ + NADPH + 14-methyl-3-oxo-pentadecanoyl-ACP <-> NADP + 14-methyl-3-hydroxy-pentadecanoyl-ACP in the cytosol. 14-methyl-3-oxo-pentadecanoyl-ACP:NADP+ oxidoreductase (EC 1.1.1.100), encoded by BJKHBEAE_01366.
- H+ + NADPH + 3-Oxooctodecanoyl-ACP <-> NADP + 3-Hydroxyoctodecanoyl-ACP in the cytosol. 3-Hydroxyoctodecanoyl-ACP:NADP+ oxidoreductase (EC 1.1.1.100), encoded by BJKHBEAE_01366.
- H+ + NADH + trans-2,3-Dehydroacyl-[acyl-carrier protein] -> NAD + Acyl-[acyl-carrier protein] in the cytosol. acyl-[acyl-carrier-protein]:NAD+ oxidoreductase (EC 1.3.1.9), encoded by BJKHBEAE_02911.
- R-3-hydroxypalmitoyl-acyl-carrierprotein- <-> H2O + 2-Hexadecenoyl-[acyl-carrier protein] in the cytosol. (3R)-3-Hydroxypalmitoyl-[acyl-carrier protein] hydro-lyase (EC 4.2.1.59), encoded by BJKHBEAE_00449 or BJKHBEAE_01671.
- H+ + NADH + (2E)-Octadecenoyl-[acp] -> NAD + Stearoyl-[acyl-carrier protein] in the cytosol. rxn07579 (EC 1.3.1.9), encoded by BJKHBEAE_02911.
- H+ + Malonyl-acyl-carrierprotein- + cis-dec-3-enoyl-[acyl-carrier protein] -> CO2 + ACP + 3-oxo-cis-dodec-5-enoyl-[acyl-carrier protein] in the cytosol. 3-oxoacyl-[acyl-carrier-protein] synthase (n-C12:1) (EC 2.3.1.179, 2.3.1.41), encoded by BJKHBEAE_00981 or BJKHBEAE_01368.
- H+ + NADPH + 3-oxo-cis-dodec-5-enoyl-[acyl-carrier protein] <-> NADP + (R)-3-hydroxy-cis-dodec-5-enoyl-[acyl-carrier protein] in the cytosol. 3-oxoacyl-[acyl-carrier-protein] reductase (n-C12:1) (EC 1.1.1.100), encoded by BJKHBEAE_01366.
- (R)-3-hydroxy-cis-dodec-5-enoyl-[acyl-carrier protein] -> H2O + trans-3-cis-5-dodecenoyl-[acyl-carrier protein] in the cytosol. 3-hydroxyacyl-[acyl-carrier-protein] dehydratase (n-C12:1) (EC 4.2.1.59), encoded by BJKHBEAE_00449 or BJKHBEAE_01671.
- H+ + NADH + trans-3-cis-5-dodecenoyl-[acyl-carrier protein] <-> NAD + cis-dodec-5-enoyl-[acyl-carrier protein] in the cytosol. enoyl-[acyl-carrier-protein] reductase (NADH) (n-C12:1) (EC 1.3.1.9), encoded by BJKHBEAE_02911.
- H+ + Malonyl-acyl-carrierprotein- + cis-dodec-5-enoyl-[acyl-carrier protein] -> CO2 + ACP + 3-oxo-cis-myristol-7-eoyl-[acyl-carrier protein] in the cytosol. 3-oxoacyl-[acyl-carrier-protein] synthase (n-C14:1) (EC 2.3.1.179, 2.3.1.41), encoded by BJKHBEAE_00981 or BJKHBEAE_01368.
- H+ + NADPH + 3-oxo-cis-myristol-7-eoyl-[acyl-carrier protein] <-> NADP + (R)-3-hydroxy-cis-myristol-7-eoyl-[acyl-carrier protein] in the cytosol. 3-oxoacyl-[acyl-carrier-protein] reductase (n-C14:1) (EC 1.1.1.100), encoded by BJKHBEAE_01366.
- (R)-3-hydroxy-cis-myristol-7-eoyl-[acyl-carrier protein] -> H2O + trans-3-cis-7-myristoleoyl-[acyl-carrier protein] in the cytosol. 3-hydroxyacyl-[acyl-carrier-protein] dehydratase (n-C14:1) (EC 4.2.1.59), encoded by BJKHBEAE_00449 or BJKHBEAE_01671.
- H+ + NADH + trans-3-cis-7-myristoleoyl-[acyl-carrier protein] <-> NAD + Tetradecenoyl-ACP in the cytosol. enoyl-[acyl-carrier-protein] reductase (NADH) (n-C14:1) (EC 1.3.1.9), encoded by BJKHBEAE_02911.
- H+ + Malonyl-acyl-carrierprotein- + Tetradecenoyl-ACP -> CO2 + ACP + 3-oxo-cis-palm-9-eoyl-[acyl-carrier protein] in the cytosol. 3-oxoacyl-[acyl-carrier-protein] synthase (n-C16:1) (EC 2.3.1.179, 2.3.1.41), encoded by BJKHBEAE_00981 or BJKHBEAE_01368.
- H+ + NADPH + 3-oxo-cis-palm-9-eoyl-[acyl-carrier protein] <-> NADP + (R)-3-hydroxy-cis-palm-9-eoyl-[acyl-carrier protein] in the cytosol. 3-oxoacyl-[acyl-carrier-protein] reductase (n-C16:1) (EC 1.1.1.100), encoded by BJKHBEAE_01366.
- (R)-3-hydroxy-cis-palm-9-eoyl-[acyl-carrier protein] -> H2O + trans-3-cis-9-palmitoleoyl-[acyl-carrier protein] in the cytosol. 3-hydroxyacyl-[acyl-carrier-protein] dehydratase (n-C16:1) (EC 4.2.1.59), encoded by BJKHBEAE_00449 or BJKHBEAE_01671.
- H+ + NADH + trans-3-cis-9-palmitoleoyl-[acyl-carrier protein] <-> NAD + Hexadecenoyl-ACP in the cytosol. enoyl-[acyl-carrier-protein] reductase (NADH) (n-C16:1) (EC 1.3.1.9), encoded by BJKHBEAE_02911.
- H+ + Malonyl-acyl-carrierprotein- + Hexadecenoyl-ACP -> CO2 + ACP + 3-oxo-cis-vacc-11-enoyl-[acyl-carrier protein] in the cytosol. 3-oxoacyl-[acyl-carrier-protein] synthase (n-C18:1) (EC 2.3.1.179, 2.3.1.41), encoded by BJKHBEAE_00981 or BJKHBEAE_01368.
- H+ + NADPH + 3-oxo-cis-vacc-11-enoyl-[acyl-carrier protein] <-> NADP + (R)-3-hydroxy-cis-vacc-11-enoyl-[acyl-carrier protein] in the cytosol. 3-oxoacyl-[acyl-carrier-protein] reductase (n-C18:1) (EC 1.1.1.100), encoded by BJKHBEAE_01366.
- (R)-3-hydroxy-cis-vacc-11-enoyl-[acyl-carrier protein] -> H2O + trans-3-cis-11-vacceoyl-[acyl-carrier protein] in the cytosol. 3-hydroxyacyl-[acyl-carrier-protein] dehydratase (n-C18:1) (EC 4.2.1.59), encoded by BJKHBEAE_00449 or BJKHBEAE_01671.
- H+ + NADH + trans-3-cis-11-vacceoyl-[acyl-carrier protein] <-> NAD + Octadecenoyl-ACP in the cytosol. enoyl-[acyl-carrier-protein] reductase (NADH) (n-C18:1) (EC 1.3.1.9), encoded by BJKHBEAE_02911.
- H+ + Acetyl-CoA + Malonyl-acyl-carrierprotein- -> CO2 + CoA + Acetoacetyl-ACP in the cytosol. beta-ketoacyl-ACP synthase (2) (EC 2.3.1.180), encoded by BJKHBEAE_01364.
- 12 H+ + 8 NADPH + 4 Malonyl-acyl-carrierprotein- + Iso-C6:0 ACP -> 4 H2O + 4 CO2 + 8 NADP + 4 ACP + Iso-C14:0 ACP in the cytosol. b-ketoacyl synthetase (Iso-C14:0) (EC 2.3.1.179, 2.3.1.41), encoded by BJKHBEAE_00981 or BJKHBEAE_01368.
- 12 H+ + 8 NADPH + 4 Malonyl-acyl-carrierprotein- + Iso-C7:0 ACP -> 4 H2O + 4 CO2 + 8 NADP + 4 ACP + iso-C15:0 ACP in the cytosol. b-ketoacyl synthetase (Iso-C15:0) (EC 2.3.1.179, 2.3.1.41), encoded by BJKHBEAE_00981 or BJKHBEAE_01368.
- 15 H+ + 10 NADPH + 5 Malonyl-acyl-carrierprotein- + Fatty Acid (n-C5:0 ACP) -> 5 H2O + 5 CO2 + 10 NADP + 5 ACP + pentadecanoyl-ACP (n-C15:0ACP) in the cytosol. b-ketoacyl synthetase (C15:0) (EC 2.3.1.179, 2.3.1.41), encoded by BJKHBEAE_00981 or BJKHBEAE_01368.
- 15 H+ + 10 NADPH + 5 Malonyl-acyl-carrierprotein- + Iso-C6:0 ACP -> 5 H2O + 5 CO2 + 10 NADP + 5 ACP + Iso-C16:0 ACP in the cytosol. b-ketoacyl synthetase (Iso-C16:0) (EC 2.3.1.179, 2.3.1.41), encoded by BJKHBEAE_00981 or BJKHBEAE_01368.
- 18 H+ + 12 NADPH + 6 Malonyl-acyl-carrierprotein- + Fatty Acid (n-C5:0 ACP) -> 6 H2O + 6 CO2 + 12 NADP + 6 ACP + heptadecanoyl-ACP (n-C17:0ACP) in the cytosol. b-ketoacyl synthetase (C17:0) (EC 2.3.1.179, 2.3.1.41), encoded by BJKHBEAE_00981 or BJKHBEAE_01368.